Ubiquinone and other terpenoid-quinone biosynthesis in Lactiplantibacillus plantarum
Subsystem of Lactobacillus plantarum strain Nizo1837 (Tjmoutinho/Lactobacillus), a genome-scale metabolic model of Lactiplantibacillus plantarum. It holds 7 reactions and 8 genes.
The model file names no subsystems; reactions are grouped by the subsystem or pathway that their identifiers have in BiGG, VMH, KEGG or MetaCyc, so a group may be only a fragment of its pathway.

1. L-Tyrosine:2-oxoglutarate aminotransferase (rxn00527_c), EC 2.6.1.1, 2.6.1.5, 2.6.1.57
   2-Oxoglutarate + L-Tyrosine <-> L-Glutamate + p-hydroxyphenylpyruvate  (cytosol)
   Genes: (1590_._264_._peg_._117 or 1590_._264_._peg_._1316 or 1590_._264_._peg_._1317 or 1590_._264_._peg_._1525 or 1590_._264_._peg_._1798 or 1590_._264_._peg_._1800 or 1590_._264_._peg_._48) or 1590_._264_._peg_._1210

2. all-trans-octaprenyl-diphosphate:4-hydroxybenzoate 3-octaprenyltransferase (rxn03893_c), EC 2.5.1.-, 2.5.1.39
   4-Hydroxybenzoate + Farnesylfarnesylgeraniol -> PPi + H+ + 3-Octaprenyl-4-hydroxybenzoate  (cytosol)

3. 3-octaprenyl-4-hydroxybenzoate carboxy-lyase (rxn03393_c), EC 4.1.1.-
   H+ + 3-Octaprenyl-4-hydroxybenzoate -> CO2 + 2-Octaprenylphenol  (cytosol)

4. S-adenosyl-L-methionine:3-(all-trans-octaprenyl)benzene-1,2-diol 2-O-methyltransferase (rxn03395_c), EC 2.1.1.222
   S-Adenosyl-L-methionine + 2-Octaprenyl-6-hydroxyphenol -> S-Adenosyl-homocysteine + H+ + 2-Octaprenyl-6-methoxyphenol  (cytosol)

5. rxn03397_c, EC 2.1.1.201
   S-Adenosyl-L-methionine + 2-Octaprenyl-6-methoxy-1,4-benzoquinone -> S-Adenosyl-homocysteine + H+ + 2-Octaprenyl-3-methyl-6-methoxy-1,4-benzoquinone  (cytosol)

6. 2-Octaprenyl-3-methyl-6-methoxy-1,4-benzoquinone ,NADPH2:oxygen oxidoreductase (rxn04139_c), EC 1.14.13.-
   NADPH + O2 + H+ + 2-Octaprenyl-3-methyl-6-methoxy-1,4-benzoquinone -> H2O + NADP + 2-Octaprenyl-3-methyl-5-hydroxy-6-methoxy-1,4-benzoquinone  (cytosol)

7. 3-demethylubiquinone-9 3-o-methyltransferase (rxn11946_c), EC 2.1.1.64
   S-Adenosyl-L-methionine + 2-Octaprenyl-3-methyl-5-hydroxy-6-methoxy-1,4-benzoquinone -> S-Adenosyl-homocysteine + H+ + Ubiquinone-8  (cytosol)